One subsystem of B2M13 (sirno/niche_expansion_data), a genome-scale metabolic model of an organism or community that the file does not name: 10 reactions and 1 gene.
The model file names no subsystems; reactions are grouped by the subsystem or pathway that their identifiers have in BiGG, VMH, KEGG or MetaCyc, so a group may be only a fragment of its pathway.

1. FASm220
   3 H+ + (S)-Methylmalonyl-CoA + 2 Nicotinamide adenine dinucleotide phosphate - reduced + Arachidic acid → CO2 + Coenzyme A + H2O + 2 Nicotinamide adenine dinucleotide phosphate + Methyl behenic acid  (cytosol)
   Genes: SEED_fig_6666666_289157_peg_2047

2. FASm240
   3 H+ + (S)-Methylmalonyl-CoA + 2 Nicotinamide adenine dinucleotide phosphate - reduced + Methyl behenic acid → CO2 + Coenzyme A + H2O + 2 Nicotinamide adenine dinucleotide phosphate + Dimethyl lignoceric acid  (cytosol)
   Genes: SEED_fig_6666666_289157_peg_2047

3. FASm260
   3 H+ + (S)-Methylmalonyl-CoA + 2 Nicotinamide adenine dinucleotide phosphate - reduced + Dimethyl lignoceric acid → CO2 + Coenzyme A + H2O + 2 Nicotinamide adenine dinucleotide phosphate + Tri-methyl hexacosanoate  (cytosol)
   Genes: SEED_fig_6666666_289157_peg_2047

4. FASm280
   3 H+ + (S)-Methylmalonyl-CoA + 2 Nicotinamide adenine dinucleotide phosphate - reduced + Tri-methyl hexacosanoate → CO2 + Coenzyme A + H2O + 2 Nicotinamide adenine dinucleotide phosphate + Tetra-methyl octacosanoate  (cytosol)
   Genes: SEED_fig_6666666_289157_peg_2047

5. PDIMAS
   2 H+ + 2 Tetra-methyl octacosanoate + Phthiocerol A → 2 H2O + Phthiocerol dimycocerosate A (Mtb)  (cytosol)

6. GGLUCT2
   5 L Glutamyl L alanine → L-Alanine + 5-Oxoproline  (cytosol)

7. PREPTHS
   14 H+ + 2 Malonyl-CoA + 2 (S)-Methylmalonyl-CoA + 10 Nicotinamide adenine dinucleotide phosphate - reduced + Eicosanoyl-ACP (n-C20:0) → 2 CO2 + 4 Coenzyme A + 5 H2O + 10 Nicotinamide adenine dinucleotide phosphate + Phthiocerol precursor bound ACP  (cytosol)
   Genes: SEED_fig_6666666_289157_peg_2047

8. PREPHACPH
   H2O + Phthiocerol precursor bound ACP → Acyl carrier protein + H+ + Phthiocerol precursor  (cytosol)

9. PHTHDLS
   H+ + Phthiocerol precursor → CO2 + Phthiodolone  (cytosol)

10. PHTHS
   S-Adenosyl-L-methionine + Nicotinamide adenine dinucleotide phosphate - reduced + Phthiodolone → S-Adenosyl-L-homocysteine + Nicotinamide adenine dinucleotide phosphate + Phthiocerol A  (cytosol)

Subsystem: Membrane Metabolism